Microbial metabolism in diverse environments - Rheinheimera sp. D18 (part 1 of 2)
KEGG pathway rhh01120
Organism: Rheinheimera sp. D18 (Prokaryotes > Bacteria > other Gammaproteobacteria > Rheinheimera)
Derived from the reference map by orthology, which does not show that the pathway is active here.
Class: Pathway map

Pentose phosphate pathway (Pentose phosphate cycle) (module M00004, complete in this genome):
1) beta-D-Glucose 6-phosphate <=> D-Glucono-1,5-lactone 6-phosphate. beta-D-Glucose 6-phosphate + NADP+ <=> D-Glucono-1,5-lactone 6-phosphate + NADPH + H+ (R02736, EC 1.1.1.363, 1.1.1.49). Catalysed by glucose-6-phosphate 1-dehydrogenase: zwf (E0Z06_07345). Alternatively: beta-D-Glucose 6-phosphate + NAD+ <=> D-Glucono-1,5-lactone 6-phosphate + NADH + H+ (R10907, EC 1.1.1.363). Catalysed by glucose-6-phosphate 1-dehydrogenase: zwf.
2) D-Glucono-1,5-lactone 6-phosphate <=> 6-Phospho-D-gluconate. D-Glucono-1,5-lactone 6-phosphate + H2O <=> 6-Phospho-D-gluconate (R02035, EC 3.1.1.31). Catalysed by 6-phosphogluconolactonase: pgl (E0Z06_07350).
3) 6-Phospho-D-gluconate <=> D-Ribulose 5-phosphate. 6-Phospho-D-gluconate + NADP+ <=> D-Ribulose 5-phosphate + CO2 + NADPH + H+ (R01528, EC 1.1.1.44). Catalysed by 6-phosphogluconate dehydrogenase: gndA (E0Z06_07950). Alternatively: 6-Phospho-D-gluconate + NAD+ <=> D-Ribulose 5-phosphate + CO2 + NADH + H+ (R10221, EC 1.1.1.343). Catalysed by 6-phosphogluconate dehydrogenase: gndA.
4) D-Ribulose 5-phosphate <=> D-Xylulose 5-phosphate (R01529, EC 5.1.3.1). Catalysed by ribulose-phosphate 3-epimerase: E0Z06_11860.
5) From the product of step 3: D-Ribulose 5-phosphate <=> D-Ribose 5-phosphate. D-Ribose 5-phosphate <=> D-Ribulose 5-phosphate (R01056, EC 5.3.1.6). Catalysed by ribose 5-phosphate isomerase A: rpiA (E0Z06_09695).
6) D-Ribose 5-phosphate + D-Xylulose 5-phosphate <=> Sedoheptulose 7-phosphate + D-Glyceraldehyde 3-phosphate. Sedoheptulose 7-phosphate + D-Glyceraldehyde 3-phosphate <=> D-Ribose 5-phosphate + D-Xylulose 5-phosphate (R01641, EC 2.2.1.1). Catalysed by transketolase: tkt (E0Z06_06065).
7) Sedoheptulose 7-phosphate + D-Glyceraldehyde 3-phosphate <=> D-Erythrose 4-phosphate + D-Fructose 6-phosphate (R08575, EC 2.2.1.2). Catalysed by transaldolase: tal (E0Z06_03905).
8) D-Erythrose 4-phosphate + D-Xylulose 5-phosphate <=> D-Fructose 6-phosphate + D-Glyceraldehyde 3-phosphate. D-Fructose 6-phosphate + D-Glyceraldehyde 3-phosphate <=> D-Erythrose 4-phosphate + D-Xylulose 5-phosphate (R01067, EC 2.2.1.1). Catalysed by transketolase: tkt.
9) D-Fructose 6-phosphate <=> alpha-D-Glucose 6-phosphate. alpha-D-Glucose 6-phosphate <=> D-Fructose 6-phosphate (R13199, EC 5.3.1.9). Catalysed by glucose-6-phosphate isomerase: E0Z06_03900.
10) alpha-D-Glucose 6-phosphate <=> beta-D-Glucose 6-phosphate (R02739, EC 5.1.3.15, 5.3.1.9). Catalysed by glucose-6-phosphate 1-epimerase: E0Z06_07965; glucose-6-phosphate isomerase: E0Z06_03900.

Methylcitrate cycle (module M00982, complete in this genome):
1) Oxaloacetate + Propanoyl-CoA <=> 2-Methylcitrate. 2-Methylcitrate + CoA <=> Propanoyl-CoA + Oxaloacetate + H2O (R00931, EC 2.3.3.5). Catalysed by 2-methylcitrate synthase: E0Z06_08080.
2) 2-Methylcitrate <=> 2-Methyl-trans-aconitate. 2-Methylcitrate <=> 2-Methyl-trans-aconitate + H2O (R11263, EC 4.2.1.117). Catalysed by 2-methylcitrate dehydratase (2-methyl-trans-aconitate forming): acnD (E0Z06_08075).
3) 2-Methyl-trans-aconitate <=> (Z)-But-2-ene-1,2,3-tricarboxylate (R11264, EC 5.3.3.-). Catalysed by 2-methylaconitate isomerase: prpF (E0Z06_08070).
4) (Z)-But-2-ene-1,2,3-tricarboxylate <=> (2S,3R)-3-Hydroxybutane-1,2,3-tricarboxylate. (2S,3R)-3-Hydroxybutane-1,2,3-tricarboxylate <=> (Z)-But-2-ene-1,2,3-tricarboxylate + H2O (R04425, EC 4.2.1.99). Catalysed by aconitate hydratase 2 / 2-methylisocitrate dehydratase: acnB (E0Z06_02770); aconitate hydratase A / 2-methylisocitrate dehydratase: acnA (E0Z06_11160).
5) (2S,3R)-3-Hydroxybutane-1,2,3-tricarboxylate <=> Succinate. (2S,3R)-3-Hydroxybutane-1,2,3-tricarboxylate <=> Pyruvate + Succinate (R00409, EC 4.1.3.30). Catalysed by isocitrate/methylisocitrate lyase: E0Z06_03525; methylisocitrate lyase: prpB (E0Z06_08085).
6) Succinate <=> Fumarate. Quinone + Succinate <=> Hydroquinone + Fumarate (R02164, EC 1.3.5.1). Catalysed by succinate dehydrogenase flavoprotein subunit: E0Z06_08340; succinate dehydrogenase iron-sulfur subunit: E0Z06_08335; succinate dehydrogenase cytochrome b subunit: sdhC (E0Z06_08350); succinate dehydrogenase membrane anchor subunit: sdhD (E0Z06_08345).
7) Fumarate <=> (S)-Malate. (S)-Malate <=> Fumarate + H2O (R01082, EC 4.2.1.2). Catalysed by fumarate hydratase, class I: E0Z06_06430; fumarate hydratase, class II: E0Z06_01400.
8) (S)-Malate <=> Oxaloacetate. (S)-Malate + NAD+ <=> Oxaloacetate + NADH + H+ (R00342, EC 1.1.1.37). Catalysed by malate dehydrogenase: E0Z06_01600.

Entner-Doudoroff pathway, glucose-6P => glyceraldehyde-3P + pyruvate (module M00008, complete in this genome):
1) beta-D-Glucose 6-phosphate <=> D-Glucono-1,5-lactone 6-phosphate. Reaction R02736 (zwf), as in step 1 of module M00004.
2) D-Glucono-1,5-lactone 6-phosphate <=> 6-Phospho-D-gluconate. Reaction R02035 (pgl), as in step 2 of module M00004.
3) 6-Phospho-D-gluconate <=> 2-Dehydro-3-deoxy-6-phospho-D-gluconate. 6-Phospho-D-gluconate <=> 2-Dehydro-3-deoxy-6-phospho-D-gluconate + H2O (R02036, EC 4.2.1.12). Catalysed by phosphogluconate dehydratase: E0Z06_07355.
4) 2-Dehydro-3-deoxy-6-phospho-D-gluconate <=> D-Glyceraldehyde 3-phosphate + Pyruvate (R05605, EC 4.1.2.14). Catalysed by 2-dehydro-3-deoxyphosphogluconate aldolase / (4S)-4-hydroxy-2-oxoglutarate aldolase: E0Z06_07365.

Assimilatory sulfate reduction, sulfate => H2S (module M00176, complete in this genome):
1) Sulfate <=> Adenylyl sulfate. ATP + Sulfate <=> Diphosphate + Adenylyl sulfate (R00529, EC 2.7.7.4). Catalysed by sulfate adenylyltransferase subunit 1: cysN (E0Z06_14685); sulfate adenylyltransferase subunit 2: cysD (E0Z06_14680).
2) Adenylyl sulfate <=> 3'-Phosphoadenylyl sulfate. ATP + Adenylyl sulfate <=> ADP + 3'-Phosphoadenylyl sulfate (R00509, EC 2.7.1.25). Catalysed by adenylylsulfate kinase: cysC (E0Z06_14695).
3) 3'-Phosphoadenylyl sulfate <=> Sulfite. Thioredoxin + 3'-Phosphoadenylyl sulfate <=> Thioredoxin disulfide + Sulfite + Adenosine 3',5'-bisphosphate (R02021, EC 1.8.4.8). Catalysed by phosphoadenosine phosphosulfate reductase: E0Z06_14635.
4) Sulfite <=> Hydrogen sulfide. Hydrogen sulfide + 3 NADP+ + 3 H2O <=> Sulfite + 3 NADPH + 3 H+ (R00858, EC 1.8.1.2). Catalysed by sulfite reductase (NADPH) flavoprotein alpha-component: E0Z06_13510, E0Z06_14625, E0Z06_15385; sulfite reductase (NADPH) hemoprotein beta-component: cysI (E0Z06_14630).

Reductive pentose phosphate cycle (Calvin cycle) (module M00165, partly present):
1) CO2 + D-Ribulose 1,5-bisphosphate <=> 3-Phospho-D-glycerate. Reaction R00024. No gene is listed for this step.
2) 3-Phospho-D-glycerate <=> 3-Phospho-D-glyceroyl phosphate. ATP + 3-Phospho-D-glycerate <=> ADP + 3-Phospho-D-glyceroyl phosphate (R01512, EC 2.7.2.3). Catalysed by phosphoglycerate kinase: E0Z06_06075.
3) 3-Phospho-D-glyceroyl phosphate <=> D-Glyceraldehyde 3-phosphate. D-Glyceraldehyde 3-phosphate + Orthophosphate + NAD+ <=> 3-Phospho-D-glyceroyl phosphate + NADH + H+ (R01061, EC 1.2.1.12). Catalysed by glyceraldehyde 3-phosphate dehydrogenase (phosphorylating): E0Z06_07925, gap (E0Z06_07960).
4) D-Glyceraldehyde 3-phosphate <=> Glycerone phosphate (R01015, EC 5.3.1.1). Catalysed by triosephosphate isomerase (TIM): E0Z06_03235.
5) D-Glyceraldehyde 3-phosphate + Glycerone phosphate <=> D-Fructose 1,6-bisphosphate. D-Fructose 1,6-bisphosphate <=> Glycerone phosphate + D-Glyceraldehyde 3-phosphate (R01068, EC 4.1.2.13). Catalysed by fructose-bisphosphate aldolase, class II: E0Z06_06080.
6) D-Fructose 1,6-bisphosphate <=> D-Fructose 6-phosphate. D-Fructose 1,6-bisphosphate + H2O <=> D-Fructose 6-phosphate + Orthophosphate (R00762, EC 3.1.3.11). Catalysed by fructose-1,6-bisphosphatase I: E0Z06_11565.
7) D-Fructose 6-phosphate + D-Glyceraldehyde 3-phosphate <=> D-Erythrose 4-phosphate + D-Xylulose 5-phosphate. Reaction R01067 (tkt), as in step 8 of module M00004.
8) D-Erythrose 4-phosphate + Glycerone phosphate <=> Sedoheptulose 1,7-bisphosphate. Sedoheptulose 1,7-bisphosphate <=> Glycerone phosphate + D-Erythrose 4-phosphate (R01829, EC 4.1.2.13). Catalysed by fructose-bisphosphate aldolase, class II: E0Z06_06080.
9) From the product of step 7: D-Erythrose 4-phosphate + D-Fructose 6-phosphate <=> Sedoheptulose 7-phosphate + D-Glyceraldehyde 3-phosphate. Reaction R08575 (tal), as in step 7 of module M00004.
10) From the product of step 8: Sedoheptulose 1,7-bisphosphate <=> Sedoheptulose 7-phosphate. Reaction R01845. No gene is listed for this step.
11) Sedoheptulose 7-phosphate + D-Glyceraldehyde 3-phosphate <=> D-Ribose 5-phosphate + D-Xylulose 5-phosphate. Reaction R01641 (tkt), as in step 6 of module M00004.
12) D-Ribose 5-phosphate <=> D-Ribulose 5-phosphate. Reaction R01056 (rpiA), as in step 5 of module M00004.
13) From the product of step 11: D-Xylulose 5-phosphate <=> D-Ribulose 5-phosphate. Reaction R01529 (E0Z06_11860), as in step 4 of module M00004.
14) D-Ribulose 5-phosphate <=> D-Ribulose 1,5-bisphosphate. ATP + D-Ribulose 5-phosphate <=> ADP + D-Ribulose 1,5-bisphosphate (R01523, EC 2.7.1.19). Catalysed by phosphoribulokinase: E0Z06_12745.

Reductive citrate cycle (Arnon-Buchanan cycle) (module M00173, partly present):
1) Acetyl-CoA <=> Pyruvate. Reaction R01196 or R10866. No gene is listed for this step.
2) Pyruvate <=> Phosphoenolpyruvate. ATP + Pyruvate + H2O <=> AMP + Phosphoenolpyruvate + Orthophosphate (R00199, EC 2.7.9.2). Catalysed by pyruvate, water dikinase: E0Z06_07515.
3) Phosphoenolpyruvate <=> Oxaloacetate. Orthophosphate + Oxaloacetate <=> H2O + Phosphoenolpyruvate + CO2 (R00345, EC 4.1.1.31). Catalysed by phosphoenolpyruvate carboxylase: E0Z06_00405.
4) Oxaloacetate <=> (S)-Malate. Reaction R00342 (E0Z06_01600), as in step 8 of module M00982.
5) (S)-Malate <=> Fumarate. Reaction R01082 (E0Z06_06430, E0Z06_01400), as in step 7 of module M00982.
6) Fumarate <=> Succinate. Reaction R02164 (E0Z06_08340, E0Z06_08335, sdhC, sdhD), as in step 6 of module M00982.
7) Succinate <=> Succinyl-CoA. ATP + Succinate + CoA <=> ADP + Orthophosphate + Succinyl-CoA (R00405, EC 6.2.1.5). Catalysed by succinyl-CoA synthetase alpha subunit: sucD (E0Z06_08315); succinyl-CoA synthetase beta subunit: E0Z06_08320.
8) Succinyl-CoA <=> 2-Oxoglutarate. Reaction R01197. No gene is listed for this step.
9) 2-Oxoglutarate <=> Isocitrate. Isocitrate + NADP+ <=> 2-Oxoglutarate + CO2 + NADPH + H+ (R00267, EC 1.1.1.42). Catalysed by isocitrate dehydrogenase: E0Z06_06155.
10) Isocitrate <=> cis-Aconitate. Isocitrate <=> cis-Aconitate + H2O (R01900, EC 4.2.1.3). Catalysed by aconitate hydratase: acnA; aconitate hydratase 2 / 2-methylisocitrate dehydratase: acnB.
11) cis-Aconitate <=> Citrate. Citrate <=> cis-Aconitate + H2O (R01325, EC 4.2.1.3). Catalysed by aconitate hydratase: acnA; aconitate hydratase 2 / 2-methylisocitrate dehydratase: acnB.
12) Citrate <=> (3S)-Citryl-CoA. Reaction R01322. No gene is listed for this step.
13) (3S)-Citryl-CoA <=> Oxaloacetate + Acetyl-CoA. Reaction R00354. No gene is listed for this step.

Formaldehyde assimilation, serine pathway (module M00346, partly present):
1) Glycine <=> L-Serine. 5,10-Methylenetetrahydrofolate + Glycine + H2O <=> Tetrahydrofolate + L-Serine (R00945, EC 2.1.2.1). Catalysed by glycine hydroxymethyltransferase: E0Z06_05265.
2) L-Serine <=> Hydroxypyruvate. L-Serine + Glyoxylate <=> Hydroxypyruvate + Glycine (R00588, EC 2.6.1.45). Catalysed by alanine-glyoxylate transaminase / serine-glyoxylate transaminase / serine-pyruvate transaminase: E0Z06_07455.
3) Hydroxypyruvate <=> D-Glycerate. D-Glycerate + NAD+ <=> Hydroxypyruvate + NADH + H+ (R01388, EC 1.1.1.81). Catalysed by glyoxylate/hydroxypyruvate reductase: E0Z06_12150.
4) D-Glycerate <=> 2-Phospho-D-glycerate. Reaction R08572. No gene is listed for this step.
5) 2-Phospho-D-glycerate <=> Phosphoenolpyruvate. 2-Phospho-D-glycerate <=> Phosphoenolpyruvate + H2O (R00658, EC 4.2.1.11). Catalysed by enolase 1/2/3: E0Z06_04235.
6) Phosphoenolpyruvate <=> Oxaloacetate. Reaction R00345 (E0Z06_00405), as in step 3 of module M00173.
7) Oxaloacetate <=> (S)-Malate. Reaction R00342 (E0Z06_01600), as in step 8 of module M00982.
8) (S)-Malate <=> L-Malyl-CoA. Reaction R01256. No gene is listed for this step.
9) L-Malyl-CoA <=> Glyoxylate. Reaction R00473. No gene is listed for this step.
10) Glyoxylate <=> Glycine. Reaction R00588 (E0Z06_07455), as in step 2 of module M00346.

Denitrification, nitrate => nitrogen (module M00529, partly present):
1) Nitrate <=> Nitrite. Nitrite + Acceptor + H2O <=> Nitrate + Reduced acceptor (R00798, EC 1.7.99.-). Catalysed by nitrate reductase / nitrite oxidoreductase, alpha subunit: E0Z06_09185; nitrate reductase / nitrite oxidoreductase, beta subunit: narH (E0Z06_09190); nitrate reductase gamma subunit: narI (E0Z06_09200).
2) Nitrite <=> Nitric oxide. Nitric oxide + H2O + Ferricytochrome c <=> Nitrite + Ferrocytochrome c + H+ (R00783, EC 1.7.2.1). Catalysed by nitrite reductase (NO-forming): E0Z06_09265. Alternatively: Nitric oxide + H2O + Oxidized azurin <=> Nitrite + Reduced azurin + H+ (R00785, EC 1.7.2.1). Catalysed by nitrite reductase (NO-forming): E0Z06_09265.
3) Nitric oxide <=> Nitrous oxide. 2 Nitric oxide + 2 Ferrocytochrome c + 2 H+ <=> Nitrous oxide + 2 Ferricytochrome c + H2O (R00294, EC 1.7.2.5). Catalysed by nitric oxide reductase subunit B: E0Z06_09255.
4) Nitrous oxide <=> Nitrogen. Reaction R02804. No gene is listed for this step.

Further reactions:
* Acetyl-CoA <=> Malonyl-CoA. ATP + Acetyl-CoA + HCO3- <=> ADP + Orthophosphate + Malonyl-CoA (R00742, EC 6.4.1.2). Catalysed by acetyl-CoA carboxylase, biotin carboxylase subunit: accC (E0Z06_12385); acetyl-CoA carboxylase carboxyl transferase subunit alpha: accA (E0Z06_11440); acetyl-CoA carboxylase carboxyl transferase subunit beta: E0Z06_04980; acetyl-CoA carboxylase biotin carboxyl carrier protein: E0Z06_12380.
* 3-Hydroxypropionyl-CoA <=> Propenoyl-CoA. 3-Hydroxypropionyl-CoA <=> Propenoyl-CoA + H2O (R03045, EC 4.2.1.17). Catalysed by 3-hydroxyacyl-CoA dehydrogenase / enoyl-CoA hydratase / 3-hydroxybutyryl-CoA epimerase: fadJ (E0Z06_08640); 3-hydroxyacyl-CoA dehydrogenase / enoyl-CoA hydratase / 3-hydroxybutyryl-CoA epimerase / enoyl-CoA isomerase: fadB (E0Z06_00095).
* Crotonoyl-CoA <=> (S)-3-Hydroxybutanoyl-CoA. (S)-3-Hydroxybutanoyl-CoA <=> Crotonoyl-CoA + H2O (R03026, EC 4.2.1.17). Catalysed by 3-hydroxyacyl-CoA dehydrogenase / enoyl-CoA hydratase / 3-hydroxybutyryl-CoA epimerase: fadJ; 3-hydroxyacyl-CoA dehydrogenase / enoyl-CoA hydratase / 3-hydroxybutyryl-CoA epimerase / enoyl-CoA isomerase: fadB.
* (S)-3-Hydroxybutanoyl-CoA <=> Acetoacetyl-CoA. (S)-3-Hydroxybutanoyl-CoA + NAD+ <=> Acetoacetyl-CoA + NADH + H+ (R01975, EC 1.1.1.35). Catalysed by 3-hydroxyacyl-CoA dehydrogenase / enoyl-CoA hydratase / 3-hydroxybutyryl-CoA epimerase: fadJ; 3-hydroxyacyl-CoA dehydrogenase / enoyl-CoA hydratase / 3-hydroxybutyryl-CoA epimerase / enoyl-CoA isomerase: fadB.
* Acetoacetyl-CoA <=> Acetyl-CoA. 2 Acetyl-CoA <=> CoA + Acetoacetyl-CoA (R00238, EC 2.3.1.16, 2.3.1.9). Catalysed by acetyl-CoA C-acetyltransferase: E0Z06_05780, E0Z06_06440; acetyl-CoA acyltransferase: fadA (E0Z06_00090), fadI (E0Z06_08645).
* Oxaloacetate + Acetyl-CoA <=> Citrate. Citrate + CoA <=> Acetyl-CoA + H2O + Oxaloacetate (R00351, EC 2.3.3.1, 2.3.3.5). Catalysed by citrate synthase: gltA (E0Z06_08355); 2-methylcitrate synthase: E0Z06_08080.
* Isocitrate <=> Oxalosuccinate. Isocitrate + NADP+ <=> Oxalosuccinate + NADPH + H+ (R01899, EC 1.1.1.42). Catalysed by isocitrate dehydrogenase: E0Z06_06155.
* Oxalosuccinate <=> 2-Oxoglutarate. Oxalosuccinate <=> 2-Oxoglutarate + CO2 (R00268, EC 1.1.1.42). Catalysed by isocitrate dehydrogenase: E0Z06_06155.
* 2-Oxoglutarate <=> L-Glutamate. L-Glutamate + NADP+ + H2O <=> 2-Oxoglutarate + Ammonia + NADPH + H+ (R00248, EC 1.4.1.13). Catalysed by glutamate synthase (NADPH) large chain: gltB (E0Z06_10990); glutamate synthase (NADPH) small chain: E0Z06_10995.
* 5-Oxopentanoate <=> Glutarate. 5-Oxopentanoate + NAD+ + H2O <=> Glutarate + NADH + H+ (R02401, EC 1.2.1.20). Catalysed by succinate-semialdehyde dehydrogenase / glutarate-semialdehyde dehydrogenase: E0Z06_13425.
* Glutaryl-CoA <=> Crotonoyl-CoA. Glutaryl-CoA + Electron-transferring flavoprotein <=> Crotonoyl-CoA + Reduced electron-transferring flavoprotein + CO2 (R02488, EC 1.3.8.6). Catalysed by glutaryl-CoA dehydrogenase: E0Z06_06890.
* (R)-2-Hydroxyglutarate <=> 2-Oxoglutarate (R13036, EC 1.1.-.-). Catalysed by (R)-2-hydroxyglutarate dehydrogenase: E0Z06_07660.
* 5-Carboxy-2-pentenoyl-CoA <=> (3S)-3-Hydroxyadipyl-CoA. 5-Carboxy-2-pentenoyl-CoA + H2O <=> (3S)-3-Hydroxyadipyl-CoA (R06942, EC 4.2.1.17). Catalysed by 3-hydroxyacyl-CoA dehydrogenase / enoyl-CoA hydratase / 3-hydroxybutyryl-CoA epimerase: fadJ; 3-hydroxyacyl-CoA dehydrogenase / enoyl-CoA hydratase / 3-hydroxybutyryl-CoA epimerase / enoyl-CoA isomerase: fadB.
* (3S)-3-Hydroxyadipyl-CoA <=> 3-Oxoadipyl-CoA. (3S)-3-Hydroxyadipyl-CoA + NAD+ <=> 3-Oxoadipyl-CoA + NADH + H+ (R06941, EC 1.1.1.35). Catalysed by 3-hydroxyacyl-CoA dehydrogenase / enoyl-CoA hydratase / 3-hydroxybutyryl-CoA epimerase: fadJ; 3-hydroxyacyl-CoA dehydrogenase / enoyl-CoA hydratase / 3-hydroxybutyryl-CoA epimerase / enoyl-CoA isomerase: fadB.
* 3-Oxoadipyl-CoA <=> Succinyl-CoA. Succinyl-CoA + Acetyl-CoA <=> CoA + 3-Oxoadipyl-CoA (R00829, EC 2.3.1.16). Catalysed by acetyl-CoA acyltransferase: fadA, fadI.
* Acetate <=> Acetyl-CoA. ATP + Acetate + CoA <=> AMP + Diphosphate + Acetyl-CoA (R00235, EC 6.2.1.1). Catalysed by acetyl-CoA synthetase: acs (E0Z06_08230).
* 10-Formyltetrahydrofolate <=> 5,10-Methenyltetrahydrofolate. 5,10-Methenyltetrahydrofolate + H2O <=> 10-Formyltetrahydrofolate + H+ (R01655, EC 3.5.4.9). Catalysed by methylenetetrahydrofolate dehydrogenase (NADP+) / methenyltetrahydrofolate cyclohydrolase: folD (E0Z06_05045).
* 5,10-Methenyltetrahydrofolate <=> 5,10-Methylenetetrahydrofolate. 5,10-Methylenetetrahydrofolate + NADP+ <=> 5,10-Methenyltetrahydrofolate + NADPH (R01220, EC 1.5.1.5). Catalysed by methylenetetrahydrofolate dehydrogenase (NADP+) / methenyltetrahydrofolate cyclohydrolase: folD.
* 5,10-Methylenetetrahydrofolate <=> 5-Methyltetrahydrofolate. 5-Methyltetrahydrofolate + NAD+ <=> 5,10-Methylenetetrahydrofolate + NADH + H+ (R07168, EC 1.5.1.54). Catalysed by methylenetetrahydrofolate reductase (NADH): E0Z06_11955.
* (2R)-3-Sulfolactate <=> 3-Sulfopyruvate. (2R)-3-Sulfolactate + NAD+ <=> 3-Sulfopyruvate + NADH + H+ (R07136, EC 1.1.1.37). Catalysed by malate dehydrogenase: E0Z06_01600.
* L-Aspartate <=> 4-Phospho-L-aspartate. ATP + L-Aspartate <=> ADP + 4-Phospho-L-aspartate (R00480, EC 2.7.2.4). Catalysed by aspartate kinase: lysC (E0Z06_06595); bifunctional aspartokinase / homoserine dehydrogenase 1: thrA (E0Z06_03875); bifunctional aspartokinase / homoserine dehydrogenase 2: metL (E0Z06_11960).
* 4-Phospho-L-aspartate <=> L-Aspartate 4-semialdehyde. L-Aspartate 4-semialdehyde + Orthophosphate + NADP+ <=> 4-Phospho-L-aspartate + NADPH + H+ (R02291, EC 1.2.1.11). Catalysed by aspartate-semialdehyde dehydrogenase: E0Z06_04965.
* 3-Oxopropanoate <=> Acetyl-CoA. 3-Oxopropanoate + CoA + NAD+ <=> Acetyl-CoA + CO2 + NADH + H+ (R00705, EC 1.2.1.18, 1.2.1.27). Catalysed by malonate-semialdehyde dehydrogenase (acetylating) / methylmalonate-semialdehyde dehydrogenase: E0Z06_05785.
* 3-Oxopropanoate <=> Acetyl-CoA. 3-Oxopropanoate + CoA + NADP+ <=> Acetyl-CoA + CO2 + NADPH + H+ (R00706, EC 1.2.1.18). Catalysed by malonate-semialdehyde dehydrogenase (acetylating) / methylmalonate-semialdehyde dehydrogenase: E0Z06_05785.
* D-Fructose 6-phosphate <=> D-Fructose 1,6-bisphosphate. ATP + D-Fructose 6-phosphate <=> ADP + D-Fructose 1,6-bisphosphate (R00756, EC 2.7.1.11). Catalysed by 6-phosphofructokinase 1: E0Z06_07630.
* Oxaloacetate <=> Phosphoenolpyruvate. ATP + Oxaloacetate <=> ADP + Phosphoenolpyruvate + CO2 (R00341, EC 4.1.1.49). Catalysed by phosphoenolpyruvate carboxykinase (ATP): pckA (E0Z06_14410).
* (S)-Malate <=> Pyruvate + CO2. (S)-Malate + NADP+ <=> Pyruvate + CO2 + NADPH + H+ (R00216, EC 1.1.1.40). Catalysed by malate dehydrogenase (oxaloacetate-decarboxylating)(NADP+): E0Z06_11580.
* 3-(Methylthio)propanoyl-CoA <=> 3-(Methylthio)acryloyl-CoA. 3-(Methylthio)propanoyl-CoA + Acceptor <=> 3-(Methylthio)acryloyl-CoA + Reduced acceptor (R11130, EC 1.3.99.41). Catalysed by 3-(methylsulfanyl)propanoyl-CoA dehydrogenase: E0Z06_14130.
* Nitrate <=> Nitrite. Nitrate + Hydroquinone <=> Nitrite + Quinone + H2O (R09497, EC 1.7.5.1). Catalysed by nitrate reductase / nitrite oxidoreductase, alpha subunit: E0Z06_09185; nitrate reductase / nitrite oxidoreductase, beta subunit: narH; nitrate reductase gamma subunit: narI.
